Path2Models BMID000000140449: Tetracycline biosynthesis
Organism: Salmonella choleraesuis (strain SC-B67)
1 reaction and 4 genes.
The model assigns no subsystems; reactions are grouped by the KEGG pathway of their KEGG reaction, so a group may be only a fragment of its pathway. Arrows are two-way because the pipeline did not curate directions.

reaction | equation | compartment | EC | gene rule | PMID
MNXR358_i: Acetyl-CoA:carbon-dioxide ligase (ADP-forming) | H(+) + malonyl-CoA(5-) + ADP + phosphate ⇌ acetyl-CoA(4-) + ATP + bicarbonate | intracellular | 6.4.1.2 | SC0232 or SC2368 or SC3317 or SC3318 | -